3-hydroxypropanoate/4-hydroxybutanate cycle in an organism or community that the file does not name
Subsystem of bsubtilis (hollowjellyfish0405/GEM-Analysis-gapseq-AlphaGEM-Zebrafish), a genome-scale metabolic model of an organism or community that the file does not name. It holds 33 reactions and 19 genes.

1. Acetyl-CoA:acetyl-CoA C-acetyltransferase, EC 2.3.1.16, 2.3.1.9
   2 Acetyl-CoA ⇌ CoA + Acetoacetyl-CoA  (cytosol)
   Genes: sp_O32177_O32177 or sp_P45855_P45855

2. (S)-3-Hydroxybutanoyl-CoA:NAD+ oxidoreductase, EC 1.1.1.35
   NAD + (S)-3-Hydroxybutyryl-CoA ⇌ H+ + NADH + Acetoacetyl-CoA  (cytosol)
   Genes: sp_O32178_O32178

3. 3-oxopropanoate:NADP+ oxidoreductase (CoA-malonylating), EC 1.2.1.18
   NADP + CoA + 3-Oxopropanoate ⇌ H+ + NADPH + Malonyl-CoA  (cytosol)
   Genes: sp_P42412_P42412

4. butanoyl-CoA:acetyl-CoA C-butanoyltransferase, EC 2.3.1.9, 2.3.1.16
   Acetyl-CoA + Butyryl-CoA ⇌ CoA + 3-Oxohexanoyl-CoA  (cytosol)
   Genes: (sp_O32177_O32177 and sp_P45855_P45855) or sp_O07618_O07618

5. (S)-Hydroxyhexanoyl-CoA:NAD+ oxidoreductase, EC 1.1.1.35
   NAD + (S)-Hydroxyhexanoyl-CoA ⇌ H+ + NADH + 3-Oxohexanoyl-CoA  (cytosol)
   Genes: sp_O32178_O32178

6. (S)-3-Hydroxybutanoyl-CoA hydro-lyase, EC 4.2.1.55
   (S)-3-Hydroxybutyryl-CoA ⇌ H2O + Crotonyl-CoA  (cytosol)
   Genes: sp_O07533_O07533 or sp_O34893_O34893

7. (3R)-3-Hydroxybutanoyl-CoA hydro-lyase, EC 4.2.1.55
   (R)-3-Hydroxybutanoyl-CoA ⇌ H2O + Crotonyl-CoA  (cytosol)
   Genes: sp_O07533_O07533 or sp_O34893_O34893

8. rxn03874, EC 4.2.1.55
   H2O + H+ + Crotonyl-CoA ⇌ 3-Hydroxybutanoyl-CoA  (cytosol)
   Genes: sp_O07533_O07533 or sp_O34893_O34893

9. 3-Hydroxypropionyl-CoA hydro-lyase, EC 4.2.1.17
   3-Hydroxypropanoyl-CoA ⇌ H2O + Acrylyl-CoA  (cytosol)
   Genes: sp_P94549_P94549 or sp_O34893_O34893

10. propanoyl-CoA:NADP+ 2-oxidoreductase, EC 1.3.1.84
   NADPH + Acrylyl-CoA → NADP + Propionyl-CoA  (cytosol)
   Genes: sp_O07615_O07615

11. Propanoyl-CoA:carbon-dioxide ligase (ADP-forming), EC 6.4.1.3
   ATP + H2CO3 + Propionyl-CoA → Phosphate + H+ + ADP + D-methylmalonyl-CoA  (cytosol)
   Genes: sp_O31825_O31825 or sp_P54541_P54541

12. (S)-3-Hydroxyhexadecanoyl-CoA:NAD+ oxidoreductase, EC 1.1.1.35
   NAD + (S)-3-Hydroxyhexadecanoyl-CoA ⇌ H+ + NADH + 3-Oxopalmitoyl-CoA  (cytosol)
   Genes: sp_O32178_O32178

13. (S)-3-Hydroxydodecanoyl-CoA:NAD+ oxidoreductase, EC 1.1.1.35
   NAD + (S)-3-Hydroxydodecanoyl-CoA ⇌ H+ + NADH + 3-Oxododecanoyl-CoA  (cytosol)
   Genes: sp_O32178_O32178

14. (S)-Hydroxydecanoyl-CoA:NAD+ oxidoreductase, EC 1.1.1.35
   NAD + (S)-Hydroxydecanoyl-CoA ⇌ H+ + NADH + 3-Oxodecanoyl-CoA  (cytosol)
   Genes: sp_O32178_O32178

15. (S)-Hydroxyoctanoyl-CoA:NAD+ oxidoreductase, EC 1.1.1.35
   NAD + (S)-Hydroxyoctanoyl-CoA ⇌ H+ + NADH + 3-Oxooctanoyl-CoA  (cytosol)
   Genes: sp_O32178_O32178

16. 3alpha,7alpha,24-trihydroxy-5beta-cholestanoyl-CoA:NAD+ oxidoreductase, EC 1.1.1.35
   NAD + 3alpha,7alpha,24-Trihydroxy-5beta-cholestanoyl-CoA ⇌ H+ + NADH + 3alpha,7alpha-Dihydroxy-5beta-24-oxocholestanoyl-CoA  (cytosol)
   Genes: sp_O32178_O32178

17. 3alpha,7alpha,12alpha,24-tetrahydroxy-5beta-cholestanoyl-CoA:NAD+ oxidoreductase, EC 1.1.1.35
   NAD + 3alpha,7alpha,12alpha,24-Tetrahydroxy-5beta-cholestanoyl-CoA ⇌ H+ + NADH + 3alpha,7alpha,12alpha-Trihydroxy-5beta-24-oxocholestanoyl-CoA  (cytosol)
   Genes: sp_O32178_O32178

18. 3alpha,7alpha,12alpha,24-tetrahydroxy-5beta-cholestanoyl-CoA:NAD+ oxidoreductase, EC 1.1.1.35
   NAD + (24R,25R)-3alpha,7alpha,12alpha,24-Tetrahydroxy-5beta-cholestan-26- oyl-CoA ⇌ H+ + NADH + 3alpha,7alpha,12alpha-Trihydroxy-5beta-24-oxocholestanoyl-CoA  (cytosol)
   Genes: sp_O32178_O32178

19. (3S)-3-Hydroxyacyl-CoA:NAD+ oxidoreductase, EC 1.1.1.35
   NAD + (Hydroxymethylphenyl)succinyl-CoA ⇌ H+ + NADH + Benzoylsuccinyl-CoA  (cytosol)
   Genes: sp_O32178_O32178

20. (S)-3-hydroxyacyl-CoA:NAD+ oxidoreductase, EC 1.1.1.35
   H+ + NADH + 3-Oxoadipyl-CoA → NAD + (3S)-3-Hydroxyadipyl-CoA  (cytosol)
   Genes: sp_O32178_O32178 or sp_P45856_P45856

21. Acetyl-CoA carbon-dioxide ligase, EC 2.1.3.15
   Acetyl-CoA + carboxybiotin → Malonyl-CoA + BIOT  (cytosol)
   Genes: sp_C0SP93_C0SP93 and (sp_O31825_O31825 or sp_P54541_P54541) and sp_O34847_O34847

22. (3S)-3-Hydroxyacyl-CoA:NAD+ oxidoreductase, EC 1.1.1.35
   NAD + (S)-3-Hydroxyacyl-CoA ⇌ H+ + NADH + 3-Oxoacyl-CoA  (cytosol)
   Genes: sp_O32178_O32178

23. (S)-3-Hydroxytetradecanoyl-CoA:NAD+ oxidoreductase, EC 1.1.1.35
   H+ + NADH + 3-Oxotetradecanoyl-CoA → NAD + (S)-3-Hydroxytetradecanoyl-CoA  (cytosol)
   Genes: sp_O32178_O32178

24. rxn07680, EC 1.1.1.35
   NAD + 3-Hydroxy-OPC8-CoA ⇌ H+ + NADH + 3-Oxo-OPC8-CoA  (cytosol)
   Genes: sp_O32178_O32178

25. rxn07684, EC 1.1.1.35
   NAD + 3-Hydroxy-OPC6-CoA ⇌ H+ + NADH + 3-Oxo-OPC6-CoA  (cytosol)
   Genes: sp_O32178_O32178

26. rxn07688, EC 1.1.1.35
   NAD + 3-Hydroxy-OPC4-CoA ⇌ H+ + NADH + 3-Oxo-OPC4-CoA  (cytosol)
   Genes: sp_O32178_O32178

27. 3-hydroxy-5-methylhex-4-enoyl-CoA:NAD+ oxidoreductase, EC 1.1.1.35
   NAD + 3-Hydroxy-5-methylhex-4-enoyl-CoA ⇌ H+ + NADH + 5-Methyl-3-oxo-4-hexenoyl-CoA  (cytosol)
   Genes: sp_O32178_O32178

28. 3-hydroxyacyl-CoA dehydrogenase (3-oxooctadecanoyl-CoA), EC 1.1.1.35
   NAD + (S)-3-Hydroxyoctadecanoyl-CoA → H+ + NADH + 3-Oxostearoyl-CoA  (cytosol)
   Genes: sp_O32178_O32178

29. butanoyl-CoA:carbon-dioxide ligase (ADP-forming), EC 6.4.1.3
   4 H+ + ATP + H2CO3 + Butyryl-CoA → Phosphate + ADP + Ethylmalonyl-CoA  (cytosol)
   Genes: sp_O31825_O31825 or sp_P54541_P54541

30. 3-Hydroxy-2-methylpropanoate:NAD+ oxidoreductase, EC 1.1.1.35
   NAD + (2R)-3-hydroxy-2-methylpropanoate ⇌ H+ + NADH + (2S)-2-methyl-3-oxopropanoate  (cytosol)
   Genes: sp_O32178_O32178

31. 4-hydroxybutyrate:CoA ligase (AMP-forming), EC 6.2.1.40
   ATP + CoA + 4-Hydroxybutanoate → PPi + H+ + AMP + 4-Hydroxybutyryl-CoA  (cytosol)
   Genes: sp_O07610_O07610 or sp_O31826_O31826

32. biotin-carboxyl-carrier-protein:carbon-dioxide ligase (ADP-forming), EC 6.3.4.14
   ATP + H2CO3 + Holo-[carboxylase] → Phosphate + H+ + ADP + Carboxybiotin-carboxyl-carrier protein  (cytosol)
   Genes: sp_O34544_O34544 or sp_P49787_P49787 or sp_Q9KWU4_Q9KWU4

33. Acetyl-CoA:carbon-dioxide ligase (ADP-forming), EC 2.1.3.15
   Acetyl-CoA + Carboxybiotin-carboxyl-carrier protein → Malonyl-CoA + Holo-[carboxylase]  (cytosol)
   Genes: sp_C0SP93_C0SP93 and (sp_O31825_O31825 or sp_P54541_P54541) and sp_O34847_O34847

Genes: sp_O32177_O32177, sp_P45855_P45855, sp_P42412_P42412, sp_O07615_O07615, sp_O07618_O07618, sp_O31825_O31825, sp_P54541_P54541, sp_O32178_O32178, sp_O07533_O07533, sp_O34893_O34893, sp_P94549_P94549, sp_P45856_P45856, sp_C0SP93_C0SP93, sp_O34847_O34847, sp_O34544_O34544, sp_P49787_P49787, sp_Q9KWU4_Q9KWU4, sp_O07610_O07610, sp_O31826_O31826